De Novo Triacylglycerol Biosynthesis TG(i-15:0/18:0/20:4(8Z,11Z,14Z,17Z)) (SMP0085656, PW086675)

Organism: Caenorhabditis elegans
Category: Metabolite Pathway / Metabolic

Reactions and transport
1. NADH + Dihydroxyacetone phosphate + Hydrogen Ion => NAD + Glycerol 3-phosphate; catalysed by Glycerol-3-phosphate dehydrogenase [NAD(+)], cytoplasmic (gpdh-2)
2. Isopentadecanoyl-CoA + Glycerol 3-phosphate => Coenzyme A + LPA(i-15:0/0:0); catalysed by Probable glycerol-3-phosphate acyltransferase, mitochondrial (acl-6)
3. Transport: LPA(i-15:0/0:0) [Mitochondrial Outer Membrane] => LPA(i-15:0/0:0) [Endoplasmic Reticulum Membrane]
4. LPA(i-15:0/0:0) + Stearoyl-CoA => Coenzyme A + PA(i-15:0/18:0); catalysed by Putative 1-acyl-sn-glycerol-3-phosphate acyltransferase acl-1 (acl-1)
5. PA(i-15:0/18:0) + Water => DG(i-15:0/18:0/0:0) + Phosphate; catalysed by LiPIN (Mammalian lipodystrophy associated) homolog (lpin-1)
6. DG(i-15:0/18:0/0:0) + Eicosatetraenoyl-CoA => Coenzyme A + TG(i-15:0/18:0/20:4(8Z,11Z,14Z,17Z)); catalysed by O-acyltransferase (mboa-2)

Linked pathways
Glycolysis via Dihydroxyacetone phosphate

Proteins
Probable glycerol-3-phosphate dehydrogenase 2 (gpdh-2, P34517); O-acyltransferase (mboa-2, Q9NCE1); LiPIN (Mammalian lipodystrophy associated) homolog (lpin-1, Q9XXT5); Putative 1-acyl-sn-glycerol-3-phosphate acyltransferase acl-1 (acl-1, Q93841); Probable glycerol-3-phosphate acyltransferase, mitochondrial (acl-6, Q22949)

Metabolites
Coenzyme A; DG(i-15:0/18:0/0:0); Dihydroxyacetone phosphate; Eicosatetraenoyl-CoA; Glycerol 3-phosphate; Hydrogen Ion; Isopentadecanoyl-CoA; LPA(i-15:0/0:0); NAD; NADH; PA(i-15:0/18:0); Phosphate; Stearoyl-CoA; TG(i-15:0/18:0/20:4(8Z,11Z,14Z,17Z)); Water

Description
A triglyceride (TG, triacylglycerol, TAG, or triacylglyceride) is an ester derived from glycerol and three fatty acids. Triglycerides are the main constituents of body fat in humans and other animals, as well as vegetable fat (Wikipedia). De novo biosynthesis of triglycerides is also known as the phosphatidic acid pathway. All membrane-localized enzymes are coloured dark green in the image. First, dihydroxyacetone phosphate (or glycerone phosphate) from glycolysis is used by the cytoplasmic enzyme glycerol-3-phosphate dehydrogenase [NAD(+)] to synthesize sn-glycerol 3-phosphate. Second, the mitochondrial outer membrane enzyme glycerol-3-phosphate acyltransferase esterifies an acyl-group to the sn-1 position of sn-glycerol 3-phosphate to form 1-acyl-sn-glycerol 3-phosphate (lysophosphatidic acid or LPA). The next three steps are localized to the endoplasmic reticulum membrane. The enzyme 1-acyl-sn-glycerol-3-phosphate acyltransferase converts LPA into phosphatidic acid (1,2-diacyl-sn-glycerol 3-phosphate) by esterifying an acyl-group to the sn-2 position of the glycerol backbone. Next, phosphatidate phosphatase catalyzes the conversion of phosphatidic acid into diacylglycerol. Last, the enzyme diacylglycerol O-acyltransferase synthesizes triacylglycerol from diacylglycerol and a fatty acyl-CoA.

References
PMID 8944226, PMID 28978773, PMID 26121959, PMID 7906398, PMID 9851916, PMID 11171173